One subsystem of blankName (saracardoso/Metabolic_Models), a genome-scale metabolic model of Homo sapiens: 4 reactions and 2 genes.

1. Protoporphyrinogen Oxidase, Mitochondrial, EC 1.3.3.4
   3 O2 + 2 protoporphyrinogen IX => 6 H2O + 2 protoporphyrin  (mitochondria)
   Genes: PPOX
   Evidence: PMID 8771201
   MetaNetX MNXR103128

2. Ferrochelatase, Mitochondrial, EC 4.99.1.1
   Fe2+ + protoporphyrin => 2 H+ + heme  (mitochondria)
   Genes: FECH
   Evidence: PMID 7983009
   Rhea 22586, 22584; MetaNetX MNXR99471

3. Protoporphyrinogen Oxidase (Aerobic)
   1.5 O2 + protoporphyrinogen IX => 3 H2O + protoporphyrin  (cytosol)
   Evidence: PMID 21749716
   MetaNetX MNXR103128 Closed in the default model.

4. Ferrochelatase, Cytosol
   Fe2+ + protoporphyrin => 2 H+ + heme  (cytosol)
   Evidence: PMID 21749716
   MetaNetX MNXR99471

Genes: FECH, PPOX

Subsystem: Heme synthesis